AGORA 1.03 Clostridium indolis DSM 755: Biotin metabolism
Organism: Clostridium indolis DSM 755
3 reactions and 9 genes.

1. biotin-[acetyl-CoA-carboxylase] ligase, irreversible
   Biotinyl-5-AMP + Diphosphate → ATP + Biotin + proton  (cytosol)
   Genes: g.209340.CDS.4369

2. biotin-carboxyl-carrier-protein:carbon-dioxide ligase (ADP-forming)
   Holocarboxylase (biotin covalent bound to Lys residue of apoC) + ATP + Bicarbonate → ADP + Carboxybiotin-carboxyl-carrier protein + proton + hydrogenphosphate  (cytosol)
   Genes: g.209340.CDS.1897 and g.209340.CDS.4369 and g.209340.CDS.4369 and g.209340.CDS.1246

3. Biotinidase (Biotin), EC 3.5.1.12
   Biocytin + Water → Biotin + L-lysinium(1+)  (cytosol)
   Genes: g.209340.CDS.2702 or g.209340.CDS.4978 or g.209340.CDS.2925 or g.209340.CDS.3881 or g.209340.CDS.393 or g.209340.CDS.3118